One subsystem of AGORA2 Salmonella enterica subsp enterica serovar Enteritidis str 648900 1 16, a genome-scale metabolic model of Salmonella enterica subsp enterica serovar Enteritidis str 648900 1 16, version 2.01: 4 reactions and 6 genes.

1. Adenine Phosphoribosyltransferase, EC 2.4.2.7, 2.4.2.8
   Adenine + 5-Phospho-alpha-D-ribose 1-diphosphate → AMP + Diphosphate  (cytosol)
   Genes: WP_000127350.1 or SEEE0116_RS31515

2. Guanine Phosphoribosyltransferase, EC 2.4.2.22, 2.4.2.7, 2.4.2.8
   Guanine + 5-Phospho-alpha-D-ribose 1-diphosphate → GMP + Diphosphate  (cytosol)
   Genes: SEEE0116_RS30050 or SEEE0116_RS30695

3. Hypoxanthine Phosphoribosyltransferase (Hypoxanthine), EC 2.4.2.8
   Hypoxanthine + 5-Phospho-alpha-D-ribose 1-diphosphate → IMP + Diphosphate  (cytosol)
   Genes: SEEE0116_RS30050

4. uracil phosphoribosyltransferase, EC 2.4.2.9
   5-Phospho-alpha-D-ribose 1-diphosphate + uracil → Diphosphate + UMP  (cytosol)
   Genes: unknown gene and (WP_000706208.1 or SEEE0116_RS44770)

Subsystem: Nucleotide salvage pathway